One subsystem of Lactobacillus brevis strain 3M004 (Tjmoutinho/Lactobacillus), a genome-scale metabolic model of Levilactobacillus brevis: 49 reactions and 34 genes.
The model file names no subsystems; reactions are grouped by the subsystem or pathway that their identifiers have in BiGG, VMH, KEGG or MetaCyc, so a group may be only a fragment of its pathway.

reaction | equation | compartment | EC | gene rule | PMID
ATP:CMP phosphotransferase | ATP + CMP + H+ ⇌ ADP + CDP | cytosol | 2.7.4.14, 2.7.4.25 | 1580_._128_._peg_._163 | -
2'-Deoxycytidine diphosphate:oxidized-thioredoxin 2'-oxidoreductase | CDP + trdrd → H2O + dCDP + trdox | cytosol | 1.17.4.1 | 1580_._128_._peg_._1231 and 1580_._128_._peg_._1961 and 1580_._128_._peg_._1962 | -
ATP:dCDP phosphotransferase | ATP + dCDP ⇌ ADP + dCTP | cytosol | 2.7.4.6 | 1580_._128_._peg_._61 | -
dCTP aminohydrolase (dUMP-forming) | 2 H2O + dCTP ⇌ PPi + NH3 + H+ + dUMP | cytosol | 3.5.4.30 | 1580_._128_._peg_._1828 | -
ATP:deoxyuridine 5'-phosphotransferase | ATP + Deoxyuridine ⇌ ADP + H+ + dUMP | cytosol | 2.7.1.21 | 1580_._128_._peg_._2129 | -
ATP:dUMP phosphotransferase | ATP + H+ + dUMP ⇌ ADP + dUDP | cytosol | 2.7.4.4, 2.7.4.9 | 1580_._128_._peg_._375 | -
ATP:dUDP phosphotransferase | ATP + dUDP ⇌ ADP + dUTP | cytosol | 2.7.4.6 | 1580_._128_._peg_._61 | -
dUTP nucleotidohydrolase | H2O + dUTP → PPi + 2 H+ + dUMP | cytosol | 3.6.1.19, 3.6.1.23 | 1580_._128_._peg_._1942 | -
2'-Deoxyuridine 5'-monophosphate phosphohydrolase | H2O + dUMP → Phosphate + Deoxyuridine | cytosol | 3.1.3.5 | 1580_._128_._peg_._517 | -
deoxyuridine:orthophosphate 2-deoxy-D-ribosyltransferase | Phosphate + Deoxyuridine ⇌ Uracil + deoxyribose-1-phosphate | cytosol | 2.4.2.1, 2.4.2.23, 2.4.2.3 | 1580_._128_._peg_._1438 or 1580_._128_._peg_._1436 | -
uracil hydro-lyase (adding D-ribose 5-phosphate;pseudouridine-5'-phosphate-forming) | Uracil + ribose-5-phosphate → H2O + Pseudouridine 5'-phosphate | cytosol | 3.2.-.-, 4.2.1.70 | (1580_._128_._peg_._158 or 1580_._128_._peg_._612) and 1580_._128_._peg_._233 | -
UMP:diphosphate phospho-alpha-D-ribosyltransferase | Uracil + PRPP → PPi + H+ + UMP | cytosol | 2.4.2.9 | 1580_._128_._peg_._2134 and 1580_._128_._peg_._232 | -
Uridine 5'-monophosphate phosphohydrolase | H2O + UMP → Phosphate + Uridine | cytosol | 3.1.3.5 | 1580_._128_._peg_._517 | -
Uridine:phosphate alpha-D-ribosyltransferase | Phosphate + Uridine ⇌ Uracil + Ribose 1-phosphate | cytosol | 2.4.2.2, 2.4.2.3 | 1580_._128_._peg_._1436 | -
Cytidine:orthophosphate alpha-D-ribosyltransferase | Phosphate + Cytidine ⇌ Cytosine + Ribose 1-phosphate | cytosol | 2.4.2.2 | 1580_._128_._peg_._1436 | -
Cytosine aminohydrolase | H2O + H+ + Cytosine → NH3 + Uracil | cytosol | 3.5.4.1 | 1580_._128_._peg_._1032 | -
GTP:uridine 5'-phosphotransferase | GTP + Uridine ⇌ GDP + H+ + UMP | cytosol | 2.7.1.48 | 1580_._128_._peg_._413 | -
ATP:UMP phosphotransferase | ATP + H+ + UMP ⇌ ADP + UDP | cytosol | 2.7.4.14, 2.7.4.22, 2.7.4.4 | 1580_._128_._peg_._1502 or 1580_._128_._peg_._375 | -
ATP:uridine 5'-phosphotransferase | ATP + Uridine ⇌ ADP + H+ + UMP | cytosol | 2.7.1.48 | 1580_._128_._peg_._413 | -
ITP:uridine 5'-phosphotransferase | ITP + Uridine ⇌ H+ + IDP + UMP | cytosol | 2.7.1.48 | 1580_._128_._peg_._413 | -
ITP:cytidine 5'-phosphotransferase | ITP + Cytidine ⇌ CMP + H+ + IDP | cytosol | 2.7.1.48 | 1580_._128_._peg_._163 | -
5,10-Methylenetetrahydrofolate:dUMP C-methyltransferase | 5-10-Methylenetetrahydrofolate + dUMP → dTMP + Dihydrofolate | cytosol | 2.1.1.45 | 1580_._128_._peg_._172 | -
Thymidylate 5'-phosphohydrolase | H2O + dTMP → Phosphate + Thymidine | cytosol | 3.1.3.35, 3.1.3.5 | 1580_._128_._peg_._517 | -
ATP:thymidine 5'-phosphotransferase | ATP + Thymidine ⇌ ADP + H+ + dTMP | cytosol | 2.7.1.21 | 1580_._128_._peg_._2129 | -
ATP:dTMP phosphotransferase | ATP + H+ + dTMP ⇌ ADP + dTDP | cytosol | 2.7.4.12, 2.7.4.13, 2.7.4.9 | 1580_._128_._peg_._1970 | -
ATP:dTDP phosphotransferase | ATP + dTDP ⇌ ADP + TTP | cytosol | 2.7.4.6 | 1580_._128_._peg_._61 | -
ATP:dCMP phosphotransferase | ATP + H+ + dCMP ⇌ ADP + dCDP | cytosol | 2.7.4.14, 2.7.4.25 | 1580_._128_._peg_._163 | -
NADPH:oxidized-thioredoxin oxidoreductase | NADPH + H+ + trdox ⇌ NADP + trdrd | cytosol | 1.6.4.5, 1.8.1.9 | 1580_._128_._peg_._1639 or 1580_._128_._peg_._2010 | -
2'-Deoxyuridine 5'-diphosphate:oxidized-thioredoxin 2'-oxidoreductase | UDP + trdrd → H2O + dUDP + trdox | cytosol | 1.17.4.1 | 1580_._128_._peg_._1231 and 1580_._128_._peg_._1961 and 1580_._128_._peg_._1962 | -
ATP:CDP phosphotransferase | ATP + CDP ⇌ ADP + CTP | cytosol | 2.7.4.6 | 1580_._128_._peg_._61 | -
UTP:ammonia ligase(ADP-forming) | ATP + NH3 + UTP ⇌ ADP + Phosphate + CTP + 2 H+ | cytosol | 6.3.4.2 | 1580_._128_._peg_._2429 | -
2'-Deoxycytidine 5'-monophosphate phosphohydrolase | H2O + dCMP → Phosphate + Deoxycytidine | cytosol | 3.1.3.-, 3.1.3.5 | 1580_._128_._peg_._517 | -
Deoxycytidine aminohydrolase | H2O + H+ + Deoxycytidine → NH3 + Deoxyuridine | cytosol | 3.5.4.14, 3.5.4.5 | 1580_._128_._peg_._1828 or 1580_._128_._peg_._385 | -
dCMP aminohydrolase | H2O + H+ + dCMP → NH3 + dUMP | cytosol | 3.5.4.12 | 1580_._128_._peg_._33 | -
Orotidine-5'-phosphate:diphosphate phospho-alpha-D-ribosyl-transferase | PRPP + Orotate → PPi + H+ + Orotidylic acid | cytosol | 2.4.2.10 | 1580_._128_._peg_._729 | -
orotidine-5'-phosphate carboxy-lyase (UMP-forming) | H+ + Orotidylic acid → CO2 + UMP | cytosol | 4.1.1.23 | 1580_._128_._peg_._728 | -
2',3'-Cyclic CMP 3'-nucleotidohydrolase | H2O + 2',3'-Cyclic CMP → H+ + 3'-CMP | cytosol | 3.1.4.16 | 1580_._128_._peg_._817 | -
Cytidine-5'-monophosphate phosphohydrolase | H2O + CMP → Phosphate + Cytidine | cytosol | 3.1.3.5, 3.1.3.91 | 1580_._128_._peg_._517 | -
GTP:cytidine 5'-phosphotransferase | GTP + Cytidine ⇌ GDP + CMP + H+ | cytosol | 2.7.1.-, 2.7.1.48 | 1580_._128_._peg_._413 | -
ATP:cytidine 5'-phosphotransferase | ATP + Cytidine ⇌ ADP + CMP + H+ | cytosol | 2.7.1.-, 2.7.1.213, 2.7.1.48 | 1580_._128_._peg_._413 | -
UTP:cytidine 5'-phosphotransferase | UTP + Cytidine ⇌ UDP + CMP + H+ | cytosol | 2.7.1.48 | 1580_._128_._peg_._413 | -
Cytidine aminohydrolase | H2O + H+ + Cytidine → NH3 + Uridine | cytosol | 3.5.4.5 | 1580_._128_._peg_._1828 or 1580_._128_._peg_._385 | -
2',3'-Cyclic UMP 3'-nucleotidohydrolase | H2O + 2',3'-Cyclic UMP → H+ + 3'-UMP | cytosol | 3.1.4.16 | 1580_._128_._peg_._817 | -
5-Methylcytosine aminohydrolase | H2O + H+ + 5-Methylcytosine → NH3 + Thymine | cytosol | 3.5.4.1 | 1580_._128_._peg_._1032 | -
P1,P4-bis(5'-uridyl)-tetraphosphate uridylohydrolase | H2O + UppppU → UTP + H+ + UMP | cytosol | 3.6.1.17 | 1580_._128_._peg_._246 | -
UTP:L-glutamine amido-ligase (ADP-forming) | H2O + ATP + L-Glutamine + UTP → ADP + Phosphate + L-Glutamate + CTP + 2 H+ | cytosol | 6.3.4.2 | 1580_._128_._peg_._2429 | -
ATP:UDP phosphotransferase | ATP + UDP ⇌ ADP + UTP | cytosol | 2.7.4.6 | 1580_._128_._peg_._61 | -
hydrogen-carbonate:L-glutamine amido-ligase (ADP-forming, carbamate-phosphorylating) | H2O + 2 ATP + L-Glutamine + H2CO3 → 2 ADP + Phosphate + L-Glutamate + 2 H+ + Carbamoylphosphate | cytosol | 6.3.5.5 | 1580_._128_._peg_._230 and 1580_._128_._peg_._231 | -
Carbamoyl-phosphate:L-aspartate carbamoyltransferase | L-Aspartate + Carbamoylphosphate → Phosphate + H+ + N-Carbamoyl-L-aspartate | cytosol | 2.1.3.2 | 1580_._128_._peg_._753 | -

Subsystem: Pyrimidine metabolism